Membrane Lipid Metabolism in an organism or community that the file does not name
Subsystem of NL_bin_18_pep (JianfengLiu1/Biohydrogen_GEMs_iMeta), a genome-scale metabolic model of an organism or community that the file does not name. It holds 31 reactions and 8 genes.
The model file names no subsystems; reactions are grouped by the subsystem or pathway that their identifiers have in BiGG, VMH, KEGG or MetaCyc, so a group may be only a fragment of its pathway.

- 3-Oxooctadecanoyl-CoA + CoA ⇌ Acetyl-CoA + Palmitoyl-CoA (n-C16:0CoA) in the cytosol. Acetyl-CoA acyltransferase (hexadecanoyl-CoA), (r), encoded by NL_bin_18_GM000089.
- 2 Acetyl-CoA ⇌ Acetoacetyl-CoA + CoA in the cytosol. Acetyl-CoA C-acetyltransferase (EC 2.3.1.9), encoded by NL_bin_18_GM000089 or NL_bin_18_GM000687.
- Acetoacetyl-CoA + H+ + NADH ⇌ (S)-3-Hydroxybutanoyl-CoA + NAD+ in the cytosol. 3-hydroxyacyl-CoA dehydrogenase (acetoacetyl-CoA) (EC 1.1.1.35), no gene assigned.
- (S)-3-Hydroxybutanoyl-CoA ⇌ Crotonoyl-CoA + H2O in the cytosol. 3-hydroxyacyl-CoA dehydratase (3-hydroxybutanoyl-CoA) (EC 4.2.1.150, 4.2.1.17, 4.2.1.55), encoded by NL_bin_18_GM001216.
- Crotonoyl-CoA + FADH2 → Butanoyl-CoA + FAD in the cytosol. Acyl-CoA dehydrogenase (butanoyl-CoA), encoded by NL_bin_18_GM000231 or NL_bin_18_GM001082.
- Acetyl-CoA + Butanoyl-CoA ⇌ 3-Oxohexanoyl-CoA + CoA in the cytosol. Acetyl-CoA C-acyltransferase (butanoyl-CoA) (r) (EC 2.3.1.16, 2.3.1.9), encoded by NL_bin_18_GM000089.
- 3-Oxohexanoyl-CoA + CoA → Acetyl-CoA + Butanoyl-CoA in the cytosol. 3-ketoacyl-CoA thiolase, no gene assigned.
- Acetyl-CoA + Hexanoyl-CoA (n-C6:0CoA) ⇌ 3-Oxooctanoyl-CoA + CoA in the cytosol. Acetyl-CoA C-acyltransferase (hexanoyl-CoA) (r) (EC 2.3.1.9), encoded by NL_bin_18_GM000089.
- Acetyl-CoA + Octanoyl-CoA (n-C8:0CoA) ⇌ 3-Oxodecanoyl-CoA + CoA in the cytosol. Acetyl-CoA C-acyltransferase (octanoyl-CoA) (r) (EC 2.3.1.16, 2.3.1.9), encoded by NL_bin_18_GM000089.
- Acetyl-CoA + Decanoyl-CoA (n-C10:0CoA) ⇌ 3-Oxododecanoyl-CoA + CoA in the cytosol. Acetyl-CoA C-acyltransferase (decanoyl-CoA) (r) (EC 2.3.1.9), encoded by NL_bin_18_GM000089.
- Acetyl-CoA + Dodecanoyl-CoA (n-C12:0CoA) ⇌ 3-Oxotetradecanoyl-CoA + CoA in the cytosol. Acetyl-CoA C-acyltransferase (dodecanoyl-CoA) (r) (EC 2.3.1.16, 2.3.1.9), encoded by NL_bin_18_GM000089.
- 3-Oxotetradecanoyl-CoA + H+ + NADH ⇌ (S)-3-Hydroxytetradecanoyl-CoA + NAD+ in the cytosol. 3-hydroxyacyl-CoA dehydrogenase (3-oxotetradecanoyl-CoA) (EC 1.1.1.211, 1.1.1.35), no gene assigned.
- (S)-3-Hydroxytetradecanoyl-CoA ⇌ H2O + Trans-Tetradec-2-enoyl-CoA in the cytosol. 3-hydroxyacyl-CoA dehydratase (3-hydroxytetradecanoyl-CoA) (EC 4.2.1.17, 4.2.1.74), encoded by NL_bin_18_GM001216.
- Tetradecenoyl-CoA (n-C14:1CoA) ⇌ Trans-Tetradec-2-enoyl-CoA in the cytosol. 3-cis-2-trans-enoyl-CoA isomerase (EC 5.3.3.8), encoded by NL_bin_18_GM001216.
- Acetyl-CoA + Tetradecanoyl-CoA (n-C14:0CoA) ⇌ 3-Oxohexadecanoyl-CoA + CoA in the cytosol. Acetyl-CoA C-acyltransferase (tetradecanoyl-CoA) (r) (EC 2.3.1.155, 2.3.1.16, 2.3.1.9), encoded by NL_bin_18_GM000089.
- 3-Oxohexadecanoyl-CoA + H+ + NADH ⇌ (S)-3-Hydroxyhexadecanoyl-CoA + NAD+ in the cytosol. 3-hydroxyacyl-CoA dehydrogenase (3-oxohexadecanoyl-CoA) (EC 1.1.1.211, 1.1.1.35), no gene assigned.
- (S)-3-Hydroxyhexadecanoyl-CoA ⇌ H2O + Trans-Hexadec-2-enoyl-CoA in the cytosol. 3-hydroxyacyl-CoA dehydratase (3-hydroxyhexadecanoyl-CoA) (EC 4.2.1.17, 4.2.1.74), encoded by NL_bin_18_GM001216.
- Hexadecenoyl-CoA (n-C16:1CoA) ⇌ Trans-Hexadec-2-enoyl-CoA in the cytosol. 3-cis-2-trans-enoyl-CoA isomerase (EC 5.3.3.8), encoded by NL_bin_18_GM001216.
- Acetyl-CoA + ATP + Bicarbonate → ADP + H+ + Malonyl CoA + Phosphate in the cytosol. Acetyl-CoA carboxylase (EC 6.4.1.2), encoded by NL_bin_18_GM000299.
- Acyl carrier protein + Malonyl CoA ⇌ CoA + Malonyl-[acyl-carrier protein] in the cytosol. Malonyl-CoA-ACP transacylase (EC 2.3.1.-, 2.3.1.0, 2.3.1.39, 2.3.1.85, 2.3.1.86), encoded by NL_bin_18_GM000218.
- Acetyl-CoA + Oxalate ⇌ Acetate + Oxalyl-CoA in the cytosol. Acetyl-CoA:oxalate CoA-transferase, encoded by NL_bin_18_GM000421.
- Acetyl-CoA + Propanoyl-CoA ⇌ 3-Ocopentanoyl-CoA + CoA in the cytosol. Acetyl-CoA C-acyltransferase (3-oxovaleryl-CoA), encoded by NL_bin_18_GM000089.
- 3-Ocopentanoyl-CoA + H+ + NADH ⇌ 3-Hydroxypentoyl-CoA + NAD+ in the cytosol. 3-hydroxyacyl-CoA dehydrogenase (3-hydroxyacyl-CoA dehydrogenase (3-oxovaleryl-CoA)), no gene assigned.
- 3-Hydroxypentoyl-CoA ⇌ H2O + Pent-2-enoyl-CoA in the cytosol. 3-hydroxyacyl-CoA dehydratase (3-hydroxypentanoyl-CoA), encoded by NL_bin_18_GM001216.
- Butanoyl-CoA + FAD → Crotonoyl-CoA + FADH2 in the cytosol. Acyl-CoA dehydrogenase (butanoyl-CoA) (EC 1.3.3.6, 1.3.8.1, 1.3.8.7, 1.3.99.-, 1.3.99.3), no gene assigned.
- FAD + Hexanoyl-CoA (n-C6:0CoA) ⇌ FADH2 + Trans-Hex-2-enoyl-CoA in the cytosol. Acyl-CoA dehydrogenase (hexanoyl-CoA) (EC 1.3.99.3), no gene assigned.
- Dodecanoyl-CoA (n-C12:0CoA) + FAD ⇌ Trans-Dodec-2-enoyl-CoA + FADH2 in the cytosol. Acyl-CoA dehydrogenase (dodecanoyl-CoA) (EC 1.3.3.6, 1.3.8.7, 1.3.8.8, 1.3.99.-, 1.3.99.3), no gene assigned.
- (S)-3-Hydroxydodecanoyl-CoA ⇌ Trans-Dodec-2-enoyl-CoA + H2O in the cytosol. 3-hydroxyacyl-CoA dehydratase (3-hydroxydodecanoyl-CoA) (EC 4.2.1.17, 4.2.1.74), encoded by NL_bin_18_GM001216.
- Octadecenoyl-CoA (n-C18:1CoA) ⇌ Trans-Octadec-2-enoyl-CoA in the cytosol. 3-cis-2-trans-enoyl-CoA isomerase (EC 5.3.3.8), encoded by NL_bin_18_GM001216.
- (S)-3-Hydroxyoctadecanoyl-CoA ⇌ H2O + Trans-Octadec-2-enoyl-CoA in the cytosol. 3-hydroxyacyl-CoA dehydratase (3-hydroxyoctadecanoyl-CoA) (EC 4.2.1.134, 4.2.1.17), encoded by NL_bin_18_GM001216.
- 3-Oxooctadecanoyl-CoA + H+ + NADH ⇌ (S)-3-Hydroxyoctadecanoyl-CoA + NAD+ in the cytosol. 3-hydroxyacyl-CoA dehydrogenase (3-oxooctadecanoyl-CoA), peroxisomal (EC 1.1.1.35), no gene assigned.

Genes: NL_bin_18_GM000089, NL_bin_18_GM000687, NL_bin_18_GM000299, NL_bin_18_GM000231, NL_bin_18_GM001082, NL_bin_18_GM000421, NL_bin_18_GM001216, NL_bin_18_GM000218